Staphylococcus_intermedius_ATCC_27335 (opencobra/cobratoolbox): Fatty acid synthesis
Organism: Staphylococcus intermedius
102 reactions and 5 genes.

1. 10-methyl-undecanoyl-ACPmalonyl-[acyl-carrier-protein] C-acyltransferase (decarboxylating) (3OAS10M11)
   10-methyl-undecanoyl-ACP + H+ + Malonyl-[acyl-carrier protein] → 12-methyl-3-oxo-tridecanoyl-ACP + acyl carrier protein + CO2  (cytosol)
   Genes: g.31991.CDS.11 and g.31991.CDS.92

2. 12-methyl-3-oxo-tridecanoyl-ACPNADP+ oxidoreductase (3OAR12M13)
   12-methyl-3-oxo-tridecanoyl-ACP + H+ + NADPH ⇌ 12-methyl-3-hydroxy-tridecanoyl-ACP + NADP+  (cytosol)
   Genes: g.31991.CDS.173 or g.31991.CDS.320

3. acyl-[acyl-carrier-protein] synthetase  (n-C18:0) (AACPS6), EC 6.2.1.20
   acyl carrier protein + ATP + octadecanoate (n-C18:0) → AMP + Octadecanoyl-ACP (n-C18:0ACP) + Diphosphate  (cytosol)

4. acyl-[acyl-carrier-protein] synthetase  (n-C12:0) (AACPS7), EC 6.2.1.
   acyl carrier protein + ATP + laurate → AMP + Dodecanoyl-ACP (n-C12:0ACP) + Diphosphate  (cytosol)

5. 3-oxoacyl-[acyl-carrier-protein] synthase (n-C14:0) (3OAS140), EC 2.3.1.86
   Dodecanoyl-ACP (n-C12:0ACP) + H+ + Malonyl-[acyl-carrier protein] → 3-Oxotetradecanoyl-[acyl-carrier protein] + acyl carrier protein + CO2  (cytosol)
   Genes: g.31991.CDS.11 and g.31991.CDS.92

6. 3-oxoacyl-[acyl-carrier-protein] reductase (n-C14:0) (3OAR140), EC 1.1.1.100, 2.3.1.-, 2.3.1.85
   3-Oxotetradecanoyl-[acyl-carrier protein] + H+ + NADPH ⇌ (R)-3-Hydroxytetradecanoyl-[acyl-carrier protein] + NADP+  (cytosol)
   Genes: g.31991.CDS.173 or g.31991.CDS.320

7. 12-methyl-tridecanoyl-ACPmalonyl-[acyl-carrier-protein] C-acyltransferase (decarboxylating) (3OAS12M13)
   12-methyl-tridecanoyl-ACP + H+ + Malonyl-[acyl-carrier protein] → 14-methyl-3-oxo-pentadecanoyl-ACP + acyl carrier protein + CO2  (cytosol)
   Genes: g.31991.CDS.11 and g.31991.CDS.92

8. 14-methyl-3-oxo-pentadecanoyl-ACPNADP+ oxidoreductase (3OAR14M15)
   14-methyl-3-oxo-pentadecanoyl-ACP + H+ + NADPH ⇌ 14-methyl-3-hydroxy-pentadecanoyl-ACP + NADP+  (cytosol)
   Genes: g.31991.CDS.173 or g.31991.CDS.320

9. 2-methylpropionyl-ACPmalonyl-[acyl-carrier-protein] C-acyltransferase (decarboxylating) (3OAS2M3)
   2-methylpropionyl-ACP,isobutyryl-ACP + H+ + Malonyl-[acyl-carrier protein] → 4-methyl-3-oxo-pentanoyl-ACP + acyl carrier protein + CO2  (cytosol)
   Genes: g.31991.CDS.92 and g.31991.CDS.11

10. 4-methyl-3-oxo-pentanoyl-ACPNADP+ oxidoreductase (3OAR4M5)
   4-methyl-3-oxo-pentanoyl-ACP + H+ + NADPH ⇌ 4-methyl-3-hydroxy-pentanoyl-ACP + NADP+  (cytosol)
   Genes: g.31991.CDS.320 or g.31991.CDS.173

11. 3-methylbutanoyl-ACPmalonyl-[acyl-carrier-protein] C-acyltransferase (decarboxylating) (3OAS3M4)
   3-methylbutanoyl-ACP,isovaleryl-ACP + H+ + Malonyl-[acyl-carrier protein] → 5-methyl-3-oxo-hexanoyl-ACP + acyl carrier protein + CO2  (cytosol)
   Genes: g.31991.CDS.11 and g.31991.CDS.92

12. 5-methyl-3-oxo-hexanoyl-ACPNADP+ oxidoreductase (3OAR5M6)
   5-methyl-3-oxo-hexanoyl-ACP + H+ + NADPH ⇌ 5-methyl-3-hydroxy-hexanoyl-ACP + NADP+  (cytosol)
   Genes: g.31991.CDS.320 or g.31991.CDS.173

13. 5-methyl-3-hydroxy-hexanoyl-ACP hydro-lyase (3HAD5M6)
   5-methyl-3-hydroxy-hexanoyl-ACP → 5-methyl-trans-hex-2-enoyl-ACP + H2O  (cytosol)
   Genes: unknown gene

14. 5mthex2eACP[c][e]:nad[c]P+ oxidoreductase (A-specific) (EAR5M6)
   5-methyl-trans-hex-2-enoyl-ACP + H+ + NADPH → 5-methyl-hexanoyl-ACP + NADP+  (cytosol)
   Genes: unknown gene

15. 5-methyl-hexanoyl-ACPmalonyl-[acyl-carrier-protein] C-acyltransferase (decarboxylating) (3OAS5M6)
   5-methyl-hexanoyl-ACP + H+ + Malonyl-[acyl-carrier protein] → 7-methyl-3-oxo-octanoyl-ACP + acyl carrier protein + CO2  (cytosol)
   Genes: g.31991.CDS.92 and g.31991.CDS.11

16. 7-methyl-3-oxo-octanoyl-ACPNADP+ oxidoreductase (3OAR7M8)
   7-methyl-3-oxo-octanoyl-ACP + H+ + NADPH ⇌ 7-methyl-3-hydroxy-octanoyl-ACP + NADP+  (cytosol)
   Genes: g.31991.CDS.320 or g.31991.CDS.173

17. 7-methyl-3-hydroxy-octanoyl-ACP hydro-lyase (3HAD7M8)
   7-methyl-3-hydroxy-octanoyl-ACP → 7-methyl-trans-oct-2-enoyl-ACP + H2O  (cytosol)
   Genes: unknown gene

18. 7mtoct2eACP[c][e]:nad[c]P+ oxidoreductase (A-specific) (EAR7M8)
   7-methyl-trans-oct-2-enoyl-ACP + H+ + NADPH → 7-methyl-octanoyl-ACP + NADP+  (cytosol)
   Genes: unknown gene

19. 7-methyl-octanoyl-ACPmalonyl-[acyl-carrier-protein] C-acyltransferase (decarboxylating) (3OAS7M8)
   7-methyl-octanoyl-ACP + H+ + Malonyl-[acyl-carrier protein] → 9-methyl-3-oxo-decanoyl-ACP + acyl carrier protein + CO2  (cytosol)
   Genes: g.31991.CDS.92 and g.31991.CDS.11

20. 9-methyl-3-oxo-decanoyl-ACPNADP+ oxidoreductase (3OAR9M10)
   9-methyl-3-oxo-decanoyl-ACP + H+ + NADPH ⇌ 9-methyl-3-hydroxy-decanoyl-ACP + NADP+  (cytosol)
   Genes: g.31991.CDS.320 or g.31991.CDS.173

21. 9-methyl-3-hydroxy-decanoyl-ACP hydro-lyase (3HAD9M10)
   9-methyl-3-hydroxy-decanoyl-ACP → 9-methyl-trans-dec-2-enoyl-ACP + H2O  (cytosol)
   Genes: unknown gene

22. 9mtdec2eACP[c][e]:nad[c]P+ oxidoreductase (A-specific (EAR9M10)
   9-methyl-trans-dec-2-enoyl-ACP + H+ + NADPH → 9-methyl-decanoyl-ACP + NADP+  (cytosol)
   Genes: unknown gene

23. 9-methyl-decanoyl-ACPmalonyl-[acyl-carrier-protein] C-acyltransferase (decarboxylating) (3OAS9M10)
   9-methyl-decanoyl-ACP + H+ + Malonyl-[acyl-carrier protein] → 11-methyl-3-oxo-dodecanoyl-ACP + acyl carrier protein + CO2  (cytosol)
   Genes: g.31991.CDS.92 and g.31991.CDS.11

24. 11-methyl-3-oxo-dodecanoyl-ACPNADP+ oxidoreductase (3OAR11M12)
   11-methyl-3-oxo-dodecanoyl-ACP + H+ + NADPH ⇌ 11-methyl-3-hydroxy-dodecanoyl-ACP + NADP+  (cytosol)
   Genes: g.31991.CDS.173 or g.31991.CDS.320

25. 11-methyl-3-hydroxy-dodecanoyl-ACP hydro-lyase (3HAD11M12)
   11-methyl-3-hydroxy-dodecanoyl-ACP → 11-methyl-trans-dodec-2-enoyl-ACP + H2O  (cytosol)
   Genes: unknown gene

26. 11mtddec2eACP[c][e]:nad[c]P+ oxidoreductase (A-specific) (EAR11M12)
   11-methyl-trans-dodec-2-enoyl-ACP + H+ + NADPH → 11-methyl-dodecanoyl-ACP + NADP+  (cytosol)
   Genes: unknown gene

27. 11-methyl-dodecanoyl-ACPmalonyl-[acyl-carrier-protein] C-acyltransferase (decarboxylating) (3OAS11M12)
   11-methyl-dodecanoyl-ACP + H+ + Malonyl-[acyl-carrier protein] → 13-methyl-3-oxo-tetra-decanoyl-ACP + acyl carrier protein + CO2  (cytosol)
   Genes: g.31991.CDS.92 and g.31991.CDS.11

28. 13-methyl-3-oxo-tetra-decanoyl-ACPNADP+ oxidoreductase (3OAR13M14)
   13-methyl-3-oxo-tetra-decanoyl-ACP + H+ + NADPH ⇌ 13-methyl-3-hydroxy-tetra-decanoyl-ACP + NADP+  (cytosol)
   Genes: g.31991.CDS.320 or g.31991.CDS.173

29. 13-methyl-3-hydroxy-tetra-decanoyl-ACP hydro-lyase (3HAD13M14)
   13-methyl-3-hydroxy-tetra-decanoyl-ACP → 13-methyl-trans-tetra-dec-2-enoyl-ACP + H2O  (cytosol)
   Genes: unknown gene

30. 13mtmrs2eACP[c][e]:nad[c]P+ oxidoreductase (A-specific) (EAR13M14)
   13-methyl-trans-tetra-dec-2-enoyl-ACP + H+ + NADPH → 13-methyl-tetra-decanoyl-ACP + NADP+  (cytosol)
   Genes: unknown gene

31. 13-methyl-tetra-decanoyl-ACPmalonyl-[acyl-carrier-protein] C-acyltransferase (decarboxylating) (3OAS13M14)
   13-methyl-tetra-decanoyl-ACP + H+ + Malonyl-[acyl-carrier protein] → 15-methyl-3-oxo-hexa-decanoyl-ACP + acyl carrier protein + CO2  (cytosol)
   Genes: g.31991.CDS.11 and g.31991.CDS.92

32. 15-methyl-3-oxo-hexa-decanoyl-ACPNADP+ oxidoreductase (3OAR15M16)
   15-methyl-3-oxo-hexa-decanoyl-ACP + H+ + NADPH ⇌ 15-methyl-3-hydroxy-hexa-decanoyl-ACP + NADP+  (cytosol)
   Genes: g.31991.CDS.173 or g.31991.CDS.320

33. 15-methyl-3-hydroxy-hexa-decanoyl-ACP hydro-lyase (3HAD15M16)
   15-methyl-3-hydroxy-hexa-decanoyl-ACP → 15-methyl-trans-hexa-dec-2-enoyl-ACP + H2O  (cytosol)
   Genes: unknown gene

34. 15mtpalm2eACP[c][e]:nad[c]P+ oxidoreductase (A-specific) (EAR15M16)
   15-methyl-trans-hexa-dec-2-enoyl-ACP + H+ + NADPH → 15-methyl-hexa-decanoyl-ACP + NADP+  (cytosol)
   Genes: unknown gene

35. 4-methyl-3-oxo-hexanoyl-ACPmalonyl-[acyl-carrier-protein] C-acyltransferase (decarboxylating) (3OAS4M3O6)
   2-methylbutanoyl-ACP,2-methylbutyryl-ACP + H+ + Malonyl-[acyl-carrier protein] → 4-methyl-3-oxo-hexanoyl-ACP + acyl carrier protein + CO2  (cytosol)
   Genes: g.31991.CDS.11 and g.31991.CDS.92

36. 4-methyl-3-oxo-hexanoyl-ACPNADP+ oxidoreductase (3OAR4M6)
   4-methyl-3-oxo-hexanoyl-ACP + H+ + NADPH ⇌ 4-methyl-3-hydroxy-hexanoyl-ACP + NADP+  (cytosol)
   Genes: g.31991.CDS.320 or g.31991.CDS.173

37. 4-methyl-3-hydroxy-hexanoyl-ACP hydro-lyase (3HAD4M6)
   4-methyl-3-hydroxy-hexanoyl-ACP → 4-methyl-trans-hex-2-enoyl-ACP + H2O  (cytosol)
   Genes: unknown gene

38. 4mthex2eACP[c][e]:nad[c]P+ oxidoreductase (A-specific) (EAR4M6)
   4-methyl-trans-hex-2-enoyl-ACP + H+ + NADPH → 4-methyl-hexanoyl-ACP + NADP+  (cytosol)
   Genes: unknown gene

39. 4-methyl-hexanoyl-ACPmalonyl-[acyl-carrier-protein] C-acyltransferase (decarboxylating) (3OAS4M6)
   4-methyl-hexanoyl-ACP + H+ + Malonyl-[acyl-carrier protein] → 6-methyl-3-oxo-octanoyl-ACP + acyl carrier protein + CO2  (cytosol)
   Genes: g.31991.CDS.11 and g.31991.CDS.92

40. 6-methyl-3-oxo-octanoyl-ACPNADP+ oxidoreductase (3OAR6M8)
   6-methyl-3-oxo-octanoyl-ACP + H+ + NADPH ⇌ 6-methyl-3-hydroxy-octanoyl-ACP + NADP+  (cytosol)
   Genes: g.31991.CDS.173 or g.31991.CDS.320

41. 6-methyl-3-hydroxy-octanoyl-ACP hydro-lyase (3HAD6M8)
   6-methyl-3-hydroxy-octanoyl-ACP → 6-methyl-trans-oct-2-enoyl-ACP + H2O  (cytosol)
   Genes: unknown gene

42. 6mtoct2eACP[c][e]:nad[c]P+ oxidoreductase (A-specific) (EAR6M8)
   6-methyl-trans-oct-2-enoyl-ACP + H+ + NADPH → 6-methyl-octanoyl-ACP + NADP+  (cytosol)
   Genes: unknown gene

43. 6-methyl-octanoyl-ACPmalonyl-[acyl-carrier-protein] C-acyltransferase (decarboxylating) (3OAS6M8)
   6-methyl-octanoyl-ACP + H+ + Malonyl-[acyl-carrier protein] → 8-methyl-3-oxo-decanoyl-ACP + acyl carrier protein + CO2  (cytosol)
   Genes: g.31991.CDS.92 and g.31991.CDS.11

44. 8-methyl-3-oxo-decanoyl-ACPNADP+ oxidoreductase (3OAR8M10)
   8-methyl-3-oxo-decanoyl-ACP + H+ + NADPH ⇌ 8-methyl-3-hydroxy-decanoyl-ACP + NADP+  (cytosol)
   Genes: g.31991.CDS.173 or g.31991.CDS.320

45. 8-methyl-3-hydroxy-decanoyl-ACP hydro-lyase (3HAD8M10)
   8-methyl-3-hydroxy-decanoyl-ACP → 8-methyl-trans-dec-2-enoyl-ACP + H2O  (cytosol)
   Genes: unknown gene

46. 8mtdec2eACP[c][e]:nad[c]P+ oxidoreductase (A-specific) (EAR8M10)
   8-methyl-trans-dec-2-enoyl-ACP + H+ + NADPH → 8-methyl-decanoyl-ACP + NADP+  (cytosol)
   Genes: unknown gene

47. 8-methyl-decanoyl-ACPmalonyl-[acyl-carrier-protein] C-acyltransferase (decarboxylating) (3OAS8M10)
   8-methyl-decanoyl-ACP + H+ + Malonyl-[acyl-carrier protein] → 10-methyl-3-oxo-dodecanoyl-ACP + acyl carrier protein + CO2  (cytosol)
   Genes: g.31991.CDS.92 and g.31991.CDS.11

48. 10-methyl-3-oxo-dodecanoyl-ACPNADP+ oxidoreductase (3OAR10M12)
   10-methyl-3-oxo-dodecanoyl-ACP + H+ + NADPH ⇌ 10-methyl-3-hydroxy-dodecanoyl-ACP + NADP+  (cytosol)
   Genes: g.31991.CDS.320 or g.31991.CDS.173

49. 10-methyl-3-hydroxy-dodecanoyl-ACP hydro-lyase (3HAD10M12)
   10-methyl-3-hydroxy-dodecanoyl-ACP → 10-methyl-trans-dodec-2-enoyl-ACP + H2O  (cytosol)
   Genes: unknown gene

50. 10mtddec2eACP[c][e]:nad[c]P+ oxidoreductase (A-specific) (EAR10M12)
   10-methyl-trans-dodec-2-enoyl-ACP + H+ + NADPH → 10-methyl-dodecanoyl-ACP + NADP+  (cytosol)
   Genes: unknown gene

51. 10-methyl-dodecanoyl-ACPmalonyl-[acyl-carrier-protein] C-acyltransferase (decarboxylating) (3OAS10M12)
   10-methyl-dodecanoyl-ACP + H+ + Malonyl-[acyl-carrier protein] → 12-methyl-3-oxo-tetra-decanoyl-ACP + acyl carrier protein + CO2  (cytosol)
   Genes: g.31991.CDS.92 and g.31991.CDS.11

52. 12-methyl-3-oxo-tetra-decanoyl-ACPNADP+ oxidoreductase (3OAR12M14)
   12-methyl-3-oxo-tetra-decanoyl-ACP + H+ + NADPH ⇌ 12-methyl-3-hydroxy-tetra-decanoyl-ACP + NADP+  (cytosol)
   Genes: g.31991.CDS.173 or g.31991.CDS.320

53. 12-methyl-3-hydroxy-tetra-decanoyl-ACP hydro-lyase (3HAD12M14)
   12-methyl-3-hydroxy-tetra-decanoyl-ACP → 12-methyl-trans-tetra-dec-2-enoyl-ACP + H2O  (cytosol)
   Genes: unknown gene

54. 12mtmrs2eACP[c][e]:nad[c]P+ oxidoreductase (A-specific) (EAR12M14)
   12-methyl-trans-tetra-dec-2-enoyl-ACP + H+ + NADPH → 12-methyl-tetra-decanoyl-ACP + NADP+  (cytosol)
   Genes: unknown gene

55. 12-methyl-tetra-decanoyl-ACPmalonyl-[acyl-carrier-protein] C-acyltransferase (decarboxylating) (3OAS12M14)
   12-methyl-tetra-decanoyl-ACP + H+ + Malonyl-[acyl-carrier protein] → 14-methyl-3-oxo-hexa-decanoyl-ACP + acyl carrier protein + CO2  (cytosol)
   Genes: g.31991.CDS.11 and g.31991.CDS.92

56. 14-methyl-3-oxo-hexa-decanoyl-ACPNADP+ oxidoreductase (3OAR14M16)
   14-methyl-3-oxo-hexa-decanoyl-ACP + H+ + NADPH ⇌ 14-methyl-3-hydroxy-hexa-decanoyl-ACP + NADP+  (cytosol)
   Genes: g.31991.CDS.320 or g.31991.CDS.173

57. 14-methyl-3-hydroxy-hexa-decanoyl-ACP hydro-lyase (3HAD14M16)
   14-methyl-3-hydroxy-hexa-decanoyl-ACP → 14-methyl-trans-hexa-dec-2-enoyl-ACP + H2O  (cytosol)
   Genes: unknown gene

58. 14mtpalm2eACP[c][e]:nad[c]P+ oxidoreductase (A-specific) (EAR14M16)
   14-methyl-trans-hexa-dec-2-enoyl-ACP + H+ + NADPH → 14-methyl-hexa-decanoyl-ACP + NADP+  (cytosol)
   Genes: unknown gene

59. 4-methyl-pentanoyl-ACPmalonyl-[acyl-carrier-protein] C-acyltransferase (decarboxylating) (3OAS4M5)
   4-methyl-pentanoyl-ACP + H+ + Malonyl-[acyl-carrier protein] → 6-methyl-3-oxo-heptanoyl-ACP + acyl carrier protein + CO2  (cytosol)
   Genes: g.31991.CDS.11 and g.31991.CDS.92

60. 6-methyl-3-oxo-heptanoyl-ACPNADP+ oxidoreductase (3OAR6M7)
   6-methyl-3-oxo-heptanoyl-ACP + H+ + NADPH ⇌ 6-methyl-3-hydroxy-heptanoyl-ACP + NADP+  (cytosol)
   Genes: g.31991.CDS.320 or g.31991.CDS.173

61. 6-methyl-heptanoyl-ACPmalonyl-[acyl-carrier-protein] C-acyltransferase (decarboxylating) (3OAS6M7)
   6-methyl-heptanoyl-ACP + H+ + Malonyl-[acyl-carrier protein] → 8-methyl-3-oxo-nonanoyl-ACP + acyl carrier protein + CO2  (cytosol)
   Genes: g.31991.CDS.11 and g.31991.CDS.92

62. 8-methyl-3-oxo-nonanoyl-ACPNADP+ oxidoreductase (3OAR8M9)
   8-methyl-3-oxo-nonanoyl-ACP + H+ + NADPH ⇌ 8-methyl-3-hydroxy-nonanoyl-ACP + NADP+  (cytosol)
   Genes: g.31991.CDS.320 or g.31991.CDS.173

63. 8-methyl-nonanoyl-ACPmalonyl-[acyl-carrier-protein] C-acyltransferase (decarboxylating) (3OAS8M9)
   8-methyl-nonanoyl-ACP + H+ + Malonyl-[acyl-carrier protein] → 10-methyl-3-oxo-undecanoyl-ACP + acyl carrier protein + CO2  (cytosol)
   Genes: g.31991.CDS.92 and g.31991.CDS.11

64. 10-methyl-3-oxo-undecanoyl-ACPNADP+ oxidoreductase (3OAR10M11)
   10-methyl-3-oxo-undecanoyl-ACP + H+ + NADPH ⇌ 10-methyl-3-hydroxy-undecanoyl-ACP + NADP+  (cytosol)
   Genes: g.31991.CDS.320 or g.31991.CDS.173

65. enoyl-[acyl-carrier-protein] reductase (NADH) (n-C10:0) (EAR100x), EC 2.3.1.-
   H+ + NADH + trans-Dec-2-enoyl-[acyl-carrier protein] → Decanoyl-ACP (n-C10:0ACP) + NAD+  (cytosol)

66. 3-oxoacyl-[acyl-carrier-protein] synthase (n-C12:0) (3OAS120), EC 2.3.1.86
   Decanoyl-ACP (n-C10:0ACP) + H+ + Malonyl-[acyl-carrier protein] → 3-Oxododecanoyl-[acyl-carrier protein] + acyl carrier protein + CO2  (cytosol)
   Genes: g.31991.CDS.92 and g.31991.CDS.11

67. 3-oxoacyl-[acyl-carrier-protein] reductase (n-C12:0) (3OAR120), EC 1.1.1.100, 2.3.1.-, 2.3.1.85
   3-Oxododecanoyl-[acyl-carrier protein] + H+ + NADPH ⇌ (R)-3-Hydroxydodecanoyl-[acyl-carrier protein] + NADP+  (cytosol)
   Genes: g.31991.CDS.173 or g.31991.CDS.320

68. enoyl-[acyl-carrier-protein] reductase (NADH) (n-C12:0) (EAR120x), EC 2.3.1.-
   H+ + NADH + trans-Dodec-2-enoyl-[acyl-carrier protein] → Dodecanoyl-ACP (n-C12:0ACP) + NAD+  (cytosol)

69. enoyl-[acyl-carrier-protein] reductase (NADH) (n-C12:1) (EAR121x), EC 1.3.1.9
   H+ + NADH + trans-3-cis-5-dodecenoyl-[acyl-carrier protein] → cis-dodec-5-enoyl-[acyl-carrier protein] (n-C12:1) + NAD+  (cytosol)

70. enoyl-[acyl-carrier-protein] reductase (NADH) (n-C14:0) (EAR140x), EC 2.3.1.-
   H+ + NADH + trans-Tetradec-2-enoyl-[acyl-carrier protein] → Myristoyl-ACP (n-C14:0ACP) + NAD+  (cytosol)

71. 3-oxoacyl-[acyl-carrier-protein] synthase (n-C16:0) (3OAS160), EC 2.3.1.86
   H+ + Malonyl-[acyl-carrier protein] + Myristoyl-ACP (n-C14:0ACP) → 3-Oxohexadecanoyl-[acyl-carrier protein] + acyl carrier protein + CO2  (cytosol)
   Genes: g.31991.CDS.11 and g.31991.CDS.92

72. 3-oxoacyl-[acyl-carrier-protein] reductase (n-C16:0) (3OAR160), EC 1.1.1.100, 2.3.1.-, 2.3.1.85
   3-Oxohexadecanoyl-[acyl-carrier protein] + H+ + NADPH ⇌ R-3-hydroxypalmitoyl-[acyl-carrier protein] + NADP+  (cytosol)
   Genes: g.31991.CDS.173 or g.31991.CDS.320

73. 3-hydroxy-palmetoyl-ACP synthesis (KAS_HP)
   2 H+ + Malonyl-[acyl-carrier protein] + Myristoyl-ACP (n-C14:0ACP) + NADPH → R-3-hydroxypalmitoyl-[acyl-carrier protein] + acyl carrier protein + CO2 + NADP+  (cytosol)

74. enoyl-[acyl-carrier-protein] reductase (NADH) (n-C14:1) (EAR141x), EC 1.3.1.9
   H+ + NADH + trans-3-cis-7-myristoleoyl-[acyl-carrier protein] → NAD+ + cis-tetradec-7-enoyl-[acyl-carrier protein] (n-C14:1)  (cytosol)

75. enoyl-[acyl-carrier-protein] reductase (NADH) (n-C16:0) (EAR160x), EC 1.3.1.9
   H+ + NADH + trans-Hexadec-2-enoyl-[acyl-carrier protein] → NAD+ + Palmitoyl-ACP (n-C16:0ACP)  (cytosol)

76. 3-oxoacyl-[acyl-carrier-protein] synthase (n-C18:0) (3OAS180), EC 2.3.1.41
   H+ + Malonyl-[acyl-carrier protein] + Palmitoyl-ACP (n-C16:0ACP) → 3-Oxooctadecanoyl-[acyl-carrier protein] + acyl carrier protein + CO2  (cytosol)
   Genes: g.31991.CDS.92 and g.31991.CDS.11

77. 3-oxoacyl-[acyl-carrier-protein] reductase (n-C18:0) (3OAR180), EC 1.1.1.100
   3-Oxooctadecanoyl-[acyl-carrier protein] + H+ + NADPH ⇌ (R)-3-Hydroxyoctadecanoyl-[acyl-carrier protein] + NADP+  (cytosol)
   Genes: g.31991.CDS.320 or g.31991.CDS.173

78. enoyl-[acyl-carrier-protein] reductase (NADH) (n-C16:1) (EAR161x), EC 1.3.1.9
   H+ + NADH + trans-3-cis-9-palmitoleoyl-[acyl-carrier protein] → cis-hexadec-9-enoyl-[acyl-carrier protein] (n-C16:1) + NAD+  (cytosol)

79. enoyl-[acyl-carrier-protein] reductase (NADH) (n-C18:0) (EAR180x), EC 1.3.1.9
   H+ + NADH + trans-octadec-2-enoyl-[acyl-carrier protein] → NAD+ + Octadecanoyl-ACP (n-C18:0ACP)  (cytosol)

80. enoyl-[acyl-carrier-protein] reductase (NADH) (n-C18:1) (EAR181x), EC 1.3.1.9
   H+ + NADH + trans-3-cis-11-vacceoyl-[acyl-carrier protein] → NAD+ + cis-octadec-11-enoyl-[acyl-carrier protein] (n-C18:1)  (cytosol)

81. enoyl-[acyl-carrier-protein] reductase (NADH) (n-C4:0) (EAR40x), EC 2.3.1.-
   But-2-enoyl-[acyl-carrier protein] + H+ + NADH → Butyryl-ACP (n-C4:0ACP) + NAD+  (cytosol)

82. 3-oxoacyl-[acyl-carrier-protein] synthase (n-C6:0) (3OAS60), EC 2.3.1.86
   Butyryl-ACP (n-C4:0ACP) + H+ + Malonyl-[acyl-carrier protein] → 3-Oxohexanoyl-[acyl-carrier protein] + acyl carrier protein + CO2  (cytosol)
   Genes: g.31991.CDS.11 and g.31991.CDS.92

83. 3-oxoacyl-[acyl-carrier-protein] reductase (n-C6:0) (3OAR60), EC 1.1.1.100, 2.3.1.-, 2.3.1.85
   3-Oxohexanoyl-[acyl-carrier protein] + H+ + NADPH ⇌ (R)-3-Hydroxyhexanoyl-[acyl-carrier protein] + NADP+  (cytosol)
   Genes: g.31991.CDS.320 or g.31991.CDS.173

84. enoyl-[acyl-carrier-protein] reductase (NADH) (n-C6:0) (EAR60x), EC 2.3.1.-
   H+ + NADH + trans-Hex-2-enoyl-[acyl-carrier protein] → Hexanoyl-ACP (n-C6:0ACP) + NAD+  (cytosol)

85. 3-oxoacyl-[acyl-carrier-protein] synthase (n-C8:0) (3OAS80), EC 2.3.1.86
   H+ + Hexanoyl-ACP (n-C6:0ACP) + Malonyl-[acyl-carrier protein] → 3-Oxooctanoyl-[acyl-carrier protein] + acyl carrier protein + CO2  (cytosol)
   Genes: g.31991.CDS.11 and g.31991.CDS.92

86. 3-oxoacyl-[acyl-carrier-protein] reductase (n-C8:0) (3OAR80), EC 1.1.1.100, 2.3.1.-, 2.3.1.85
   3-Oxooctanoyl-[acyl-carrier protein] + H+ + NADPH ⇌ (R)-3-Hydroxyoctanoyl-[acyl-carrier protein] + NADP+  (cytosol)
   Genes: g.31991.CDS.320 or g.31991.CDS.173

87. enoyl-[acyl-carrier-protein] reductase (NADH) (n-C8:0) (EAR80x), EC 2.3.1.-
   H+ + NADH + trans-Oct-2-enoyl-[acyl-carrier protein] → NAD+ + Octanoyl-ACP (n-C8:0ACP)  (cytosol)

88. 3-oxoacyl-[acyl-carrier-protein] synthase (n-C10:0) (3OAS100), EC 2.3.1.86
   H+ + Malonyl-[acyl-carrier protein] + Octanoyl-ACP (n-C8:0ACP) → 3-Oxodecanoyl-[acyl-carrier protein] + acyl carrier protein + CO2  (cytosol)
   Genes: g.31991.CDS.92 and g.31991.CDS.11

89. 3-oxoacyl-[acyl-carrier-protein] reductase (n-C10:0) (3OAR100), EC 1.1.1.100, 2.3.1.-, 2.3.1.85
   3-Oxodecanoyl-[acyl-carrier protein] + H+ + NADPH ⇌ (R)-3-Hydroxydecanoyl-[acyl-carrier protein] + NADP+  (cytosol)
   Genes: g.31991.CDS.173 or g.31991.CDS.320

90. fatty-acid--CoA ligase (tetradecanoate) (FACOAL140)
   ATP + CoA + tetradecanoate (n-C14:0) ⇌ AMP + Diphosphate + Tetradecanoyl-CoA (n-C14:0CoA)  (cytosol)
   Genes: g.31991.CDS.1845

91. fatty-acid--CoA ligase (hexadecanoate) (FACOAL160), EC 6.2.1.3
   ATP + CoA + Hexadecanoate (n-C16:0) ⇌ AMP + Palmitoyl-CoA (n-C16:0CoA) + Diphosphate  (cytosol)
   Genes: g.31991.CDS.1845

92. Fatty-Acid- Coenzyme A Ligase (Hexadecenoate) (FACOAL161)
   ATP + CoA + Hexadecenoate (n-C16:1) ⇌ AMP + Hexadecenoyl-CoA (n-C16:1CoA) + Diphosphate  (cytosol)
   Genes: g.31991.CDS.1845

93. fatty-acid--CoA ligase (octadecanoate) (FACOAL180), EC 6.2.1.3
   ATP + CoA + octadecanoate (n-C18:0) ⇌ AMP + Diphosphate + Stearoyl-CoA (n-C18:0CoA)  (cytosol)
   Genes: g.31991.CDS.1845

94. fatty-acid--CoA ligase (octadecenoate) (FACOAL181)
   ATP + CoA + octadecenoate (n-C18:1) ⇌ AMP + Octadecenoyl-CoA (n-C18:1CoA) + Diphosphate  (cytosol)
   Genes: g.31991.CDS.1845

95. fatty-acid--CoA ligase (ANTEISO15) (FACOALAI15)
   ATP + CoA + Fatty acid (Anteiso-C15:0) ⇌ fa4coa,Anteiso-C15:0 CoA Anteisopentadecanoyl-CoA + AMP + Diphosphate  (cytosol)
   Genes: g.31991.CDS.1845

96. fatty-acid--CoA ligase (ANTEISO17) (FACOALAI17)
   ATP + CoA + Fatty acid (Anteiso-C17:0) ⇌ fa12coa,Anteiso-C17:0 CoA Anteisoheptadecanoyl-CoA + AMP + Diphosphate  (cytosol)
   Genes: g.31991.CDS.1845

97. fatty-acid--CoA ligase (ISO14) (FACOALI14)
   ATP + CoA + Fatty acid (Iso-C14:0) ⇌ AMP + fa1coa,Iso-C14:0 CoA Isotetradecanoyl-CoA + Diphosphate  (cytosol)
   Genes: g.31991.CDS.1845

98. fatty-acid--CoA ligase (ISO15) (FACOALI15)
   ATP + CoA + Fatty acid (Iso-C15:0) ⇌ AMP + fa3coa,Iso-C15:0 CoA Isopentadecanoyl-CoA + Diphosphate  (cytosol)
   Genes: g.31991.CDS.1845

99. fatty-acid--CoA ligase (ISO16) (FACOALI16)
   ATP + CoA + Fatty acid (iso-C16:0) ⇌ AMP + fa6coa,Iso-C16:0 CoA Isohexadecanoyl-CoA + Diphosphate  (cytosol)
   Genes: g.31991.CDS.1845

100. fatty-acid--CoA ligase (ISO17) (FACOALI17)
   ATP + CoA + Fatty acid (Iso-C17:0) ⇌ AMP + fa11coa, Iso-C17:0 CoA Isoheptadecanoyl-CoA + Diphosphate  (cytosol)
   Genes: g.31991.CDS.1845

101. beta-ketoacyl-ACP synthase (KAS14), EC 2.3.1.-, 2.3.1.179, 2.3.1.180
   Acetyl-ACP + H+ + Malonyl-[acyl-carrier protein] → acyl carrier protein + Acetoacetyl-ACP + CO2  (cytosol)
   Genes: g.31991.CDS.92 and g.31991.CDS.11

102. 3-oxoacyl-[acyl-carrier-protein] reductase (n-C4:0) (3OAR40), EC 1.1.1.100
   Acetoacetyl-ACP + H+ + NADPH ⇌ (3R)-3-Hydroxyacyl-[acyl-carrier protein] + NADP+  (cytosol)
   Genes: g.31991.CDS.320 or g.31991.CDS.173

Genes: g.31991.CDS.173, g.31991.CDS.320, g.31991.CDS.92, g.31991.CDS.11, g.31991.CDS.1845